Model Exported from COBRA Toolbox (h-escoffier/MetabolicMediaLibrary): Transport, extracellular (part 16 of 20)
Organism: Homo sapiens
2851 reactions and 317 genes.

- D-Ornithine [cytoplasm] <-> D-Ornithine [extracellular]. HMR 9180, no gene assigned.
- 5-Guanidino-2-Oxopentanoic Acid [cytoplasm] <-> 5-Guanidino-2-Oxopentanoic Acid [extracellular]. Transport of 5-Guanidino-2-Oxopentanoic Acid, Extracellular, no gene assigned. No evidence found for such reaction, so diffusion assumed.
- Water [cytoplasm] + Adenosine Triphosphate [cytoplasm] + 3Beta-Hydroxyandrost-5-En-17-One [cytoplasm] -> Proton [cytoplasm] + Adenosine Diphosphate [cytoplasm] + Orthophosphate [cytoplasm] + 3Beta-Hydroxyandrost-5-En-17-One [extracellular]. Transport of 3Beta-Hydroxyandrost-5-En-17-One, no gene assigned. PMID 15448171. transport mechanism similar to dheas is assumed. These results suggest that although BCRP is expressed at the BBB it plays a minor role in active efflux transport of DHEAS and mitoxantrone out of brain and that one or more GF120918-sensitive efflux transporters distinct from BCRP or P-gp contributes to the brain efflux of DHEAS and mitoxantrone.
- Water [cytoplasm] + Adenosine Triphosphate [cytoplasm] + Estrone [cytoplasm] -> Proton [cytoplasm] + Adenosine Diphosphate [cytoplasm] + Orthophosphate [cytoplasm] + Estrone [extracellular]. Transport of Estrone, Extracellular, no gene assigned. PMID 15290871, 11105986. Our studies indicate that several sex-steroid hormones are substrates for P-gp-mediated transport and are also able to induce P-gp expression at both the protein and mRNA level in vitro. Stimulation of P-gp ATPase catalytic activity by steroid hormones was also observed, suggesting physical interactions and identifying a need for further investigations to understand the in vivo effects of endogenous and synthetic steroid hormones on the expression and function of P-gp. Transport mechsniam similar to estrone-sulphate is assumed.
- Water [cytoplasm] + Adenosine Triphosphate [cytoplasm] + 2-Hydroxyestrone [cytoplasm] -> Proton [cytoplasm] + Adenosine Diphosphate [cytoplasm] + Orthophosphate [cytoplasm] + 2-Hydroxyestrone [extracellular]. Transport of 2-Hydroxyestrone, Extracellular, no gene assigned. PMID 15290871, 11105986. Our studies indicate that several sex-steroid hormones are substrates for P-gp-mediated transport and are also able to induce P-gp expression at both the protein and mRNA level in vitro. Stimulation of P-gp ATPase catalytic activity by steroid hormones was also observed, suggesting physical interactions and identifying a need for further investigations to understand the in vivo effects of endogenous and synthetic steroid hormones on the expression and function of P-gp. Transport mechsniam similar to estrone-sulphate is assumed.
- Cholest-5-En-3Beta-Yl Hexadecanoate [cytoplasm] -> Cholest-5-En-3Beta-Yl Hexadecanoate [extracellular]. Transport of Cholesterol-Ester-Palm, Extracellular Space, within Lipoproteins, no gene assigned. PMID 10998465. Lipids, retinyl palmitate, squalene and non-cholesterol sterols were measured at baseline and after 3, 4, 6, 9, 12 and 24 h postprandially in plasma, chylomicron, VLDL and VLDL bottom and, in six randomly chosen subjects, also in IDL, LDL and HDL. In the fasting samples, squalene was mainly transported in LDL and HDL, whereas in squalene-supplemented postprandium most of squalene was carried in the triglyceride-rich lipoproteins. Postprandial squalene and retinyl palmitate curves closely resembled each other. After the squalene-enriched dietary fat load, squalene was significantly increased co
- (24S)-24-Hydroxycholesterol [cytoplasm] -> (24S)-24-Hydroxycholesterol [extracellular]. Transport of (24S)-24-Hydroxycholesterol, Extracellular Space, within Lipoproteins, no gene assigned. PMID 10998465. Lipids, retinyl palmitate, squalene and non-cholesterol sterols were measured at baseline and after 3, 4, 6, 9, 12 and 24 h postprandially in plasma, chylomicron, VLDL and VLDL bottom and, in six randomly chosen subjects, also in IDL, LDL and HDL. In the fasting samples, squalene was mainly transported in LDL and HDL, whereas in squalene-supplemented postprandium most of squalene was carried in the triglyceride-rich lipoproteins. Postprandial squalene and retinyl palmitate curves closely resembled each other. After the squalene-enriched dietary fat load, squalene was significantly increased co
- 27-Hydroxycholesterol [cytoplasm] -> 27-Hydroxycholesterol [extracellular]. Transport of 26-Hydroxycholesterol, Extracellular Space, within Lipoproteins, no gene assigned. PMID 10998465. Lipids, retinyl palmitate, squalene and non-cholesterol sterols were measured at baseline and after 3, 4, 6, 9, 12 and 24 h postprandially in plasma, chylomicron, VLDL and VLDL bottom and, in six randomly chosen subjects, also in IDL, LDL and HDL. In the fasting samples, squalene was mainly transported in LDL and HDL, whereas in squalene-supplemented postprandium most of squalene was carried in the triglyceride-rich lipoproteins. Postprandial squalene and retinyl palmitate curves closely resembled each other. After the squalene-enriched dietary fat load, squalene was significantly increased co
- 25-Hydroxycholesterol [cytoplasm] -> 25-Hydroxycholesterol [extracellular]. Transport of 25-Hydroxycholesterol, Extracellular Space, within Lipoproteins, no gene assigned. PMID 10998465. Lipids, retinyl palmitate, squalene and non-cholesterol sterols were measured at baseline and after 3, 4, 6, 9, 12 and 24 h postprandially in plasma, chylomicron, VLDL and VLDL bottom and, in six randomly chosen subjects, also in IDL, LDL and HDL. In the fasting samples, squalene was mainly transported in LDL and HDL, whereas in squalene-supplemented postprandium most of squalene was carried in the triglyceride-rich lipoproteins. Postprandial squalene and retinyl palmitate curves closely resembled each other. After the squalene-enriched dietary fat load, squalene was significantly increased co
- Desmosterol [cytoplasm] -> Desmosterol [extracellular]. Transport of Desmosterol, Extracellular Space, within Lipoproteins, no gene assigned. PMID 10998465. Lipids, retinyl palmitate, squalene and non-cholesterol sterols were measured at baseline and after 3, 4, 6, 9, 12 and 24 h postprandially in plasma, chylomicron, VLDL and VLDL bottom and, in six randomly chosen subjects, also in IDL, LDL and HDL. In the fasting samples, squalene was mainly transported in LDL and HDL, whereas in squalene-supplemented postprandium most of squalene was carried in the triglyceride-rich lipoproteins. Postprandial squalene and retinyl palmitate curves closely resembled each other. After the squalene-enriched dietary fat load, squalene was significantly increased co
- Cholesterol Sulfate [cytoplasm] -> Cholesterol Sulfate [extracellular]. Transport of Cholesterol Sulfate, Extracellular Space, within Lipoproteins, no gene assigned. PMID 10998465. Lipids, retinyl palmitate, squalene and non-cholesterol sterols were measured at baseline and after 3, 4, 6, 9, 12 and 24 h postprandially in plasma, chylomicron, VLDL and VLDL bottom and, in six randomly chosen subjects, also in IDL, LDL and HDL. In the fasting samples, squalene was mainly transported in LDL and HDL, whereas in squalene-supplemented postprandium most of squalene was carried in the triglyceride-rich lipoproteins. Postprandial squalene and retinyl palmitate curves closely resembled each other. After the squalene-enriched dietary fat load, squalene was significantly increased co
- Sodium [extracellular] + 3-Iodo-L-Tyrosine [cytoplasm] <-> Sodium [cytoplasm] + 3-Iodo-L-Tyrosine [extracellular]. Transport of 3-Iodo-L-Tyrosine, no gene assigned.
- Sodium [extracellular] + 3,5-Diiodo-L-Tyrosine [cytoplasm] <-> Sodium [cytoplasm] + 3,5-Diiodo-L-Tyrosine [extracellular]. Transport of 3, 5-Diiodo-L-Tyrosine, no gene assigned.
- 13-Cis-Retinoate [cytoplasm] <-> 13-Cis-Retinoate [extracellular]. Transport of 13-Cis-Retinoate, no gene assigned. No evidence found for such reaction, so diffusion assumed.
- 9-Cis-Retinoate [cytoplasm] <-> 9-Cis-Retinoate [extracellular]. Transport of 9-Cis-Retinoate, no gene assigned. No evidence found for such reaction, so diffusion assumed.
- 2,5-Dihydroxybenzoate [cytoplasm] <-> 2,5-Dihydroxybenzoate [extracellular]. 2, 5-Dihydroxybenzoate Diffusion, Cytosol, no gene assigned. hydrophobic molecule aids diffusion across membrane
- Formyl-N-Acetyl-5-Methoxykynurenamine [cytoplasm] <-> Formyl-N-Acetyl-5-Methoxykynurenamine [extracellular]. Formyl-N-Acetyl-5-Methoxykynurenamine Diffusion, Cytosol, no gene assigned. Alliphatic metabolite, like melatonin, which facilitates passive diffusion across cell membranes. Melatonin derivative, therefore, mostly synthsied by the pineal gland and released through passive diffusion.
- Peroxynitrite [cytoplasm] <-> Peroxynitrite [extracellular]. Peroxynitrite Diffusion, Cytosol, no gene assigned. PMID 19267456. Small molecule allows diffusion
- Homocysteine Thiolactone [cytoplasm] <-> Homocysteine Thiolactone [extracellular]. Transport of HomocysteineThiolactone, no gene assigned. PMID 22406444. Freely diffuses.
- Water [cytoplasm] + Adenosine Triphosphate [cytoplasm] + Gamma-L-Glutamyl-L-Cysteine [cytoplasm] -> Proton [cytoplasm] + Adenosine Diphosphate [cytoplasm] + Orthophosphate [cytoplasm] + Gamma-L-Glutamyl-L-Cysteine [extracellular]. Transport (ATP-Dependent) into Extracellular Space, no gene assigned. PMID 12897433. ATP depedent transport
- Melatonin [cytoplasm] -> Melatonin [extracellular]. Melatonin Diffusion, Cytosol, no gene assigned. PMID 15649735. Alliphatic metabolite which facilitates passive diffusion across cell membranes.Largely synthsied by the pineal gland and released through passive diffusion. Secretion of melatonin is proposed to also occurs in other tissues.
- 6-Hydroxymelatonin [cytoplasm] -> 6-Hydroxymelatonin [extracellular]. 6-Hydroxymelatonin Diffusion, Cytosol, no gene assigned. Alliphatic metabolite, like melatonin, which facilitates passive diffusion across cell membranes. Melatonin derivative and synthsied by the pineal gland and released through passive diffusion.
- Picolinic Acid [cytoplasm] <-> Picolinic Acid [extracellular]. Assumed Passive Diffusion into Extracellular Space, no gene assigned. no evidence found for specific transporter
- Uroporphyrin I [cytoplasm] <-> Uroporphyrin I [extracellular]. Assumed Passive Diffusion into Extracellular Space, no gene assigned. no evidence found for specific transporter
- Porphobilinogen [cytoplasm] <-> Porphobilinogen [extracellular]. Assumed Passive Diffusion into Extracellular Space, no gene assigned. no evidence found for specific transporter
- (R)-Propane-1,2-Diol [cytoplasm] <-> (R)-Propane-1,2-Diol [extracellular]. Assumed Passive Diffusion into Extracellular Space, no gene assigned. no evidence found for specific transporter
- S-Adenosylmethioninamine [cytoplasm] <-> S-Adenosylmethioninamine [extracellular]. Assumed Passive Diffusion into Extracellular Space, no gene assigned. PMID 12031851. This is a clear indication for a competitive mode of interaction suggesting that SAM is accepted as transport substrate and hence may use equilibrative nucleoside carrier systems to cross the BBB.
- L-Xylulose [cytoplasm] <-> L-Xylulose [extracellular]. Assumed Passive Diffusion into Extracellular Space, no gene assigned. no evidence found for specific transporter
- D-Xylulose [cytoplasm] <-> D-Xylulose [extracellular]. Assumed Passive Diffusion into Extracellular Space, no gene assigned. no evidence found for specific transporter
- D-Gluconate [cytoplasm] <-> D-Gluconate [extracellular]. Assumed Passive Diffusion into Extracellular Space, no gene assigned. no evidence found for specific transporter
- Malonic Dialdehyde [cytoplasm] <-> Malonic Dialdehyde [extracellular]. Assumed Passive Diffusion into Extracellular Space, no gene assigned. PMID 7132582. evidence of concentration dependant uptake in fibroblasts of rats
- Methanethiol [cytoplasm] <-> Methanethiol [extracellular]. Assumed Passive Diffusion into Extracellular Space, no gene assigned. no evidence found for specific transporter
- Sphingosine [cytoplasm] <-> Sphingosine [extracellular]. Passive Diffusion into Extracellular Space, no gene assigned. PMID 16009329, 25133174.
- Imidazol-4-Ylacetate [extracellular] <-> Imidazol-4-Ylacetate [cytoplasm]. Assumed Passive Diffusion into Extracellular Space, no gene assigned. no evidence found for specific transporter
- Ammonioacetone [extracellular] <-> Ammonioacetone [cytoplasm]. Assumed Passive Diffusion into Extracellular Space, no gene assigned. no evidence found for specific transporter
- Sphinganine [extracellular] <-> Sphinganine [cytoplasm]. Passive Diffusion into Extracellular Space, no gene assigned. PMID 16009329, 25133174. evidenced in intestinal cells
- 2-Arachidonoylglycerol [cytoplasm] <-> 2-Arachidonoylglycerol [extracellular]. Assumed Passive Diffusion into Extracellular Space, no gene assigned. PMID 16808043, 25817877. Passive endocannabinoid membrane transporter (EMT) is likely but not identified. Efficient uptake of these lipids may involve rate-limited simple diffusion, uptake through a putative membrane transporter, or lipid raft-mediated endocytosis depending upon the cell type.
- Water [cytoplasm] + Adenosine Triphosphate [cytoplasm] + Pristanic Acid [cytoplasm] -> Proton [cytoplasm] + Adenosine Diphosphate [cytoplasm] + Orthophosphate [cytoplasm] + Pristanic Acid [extracellular]. Transport (ATP-Dependent) into Extracellular Space, no gene assigned. PMID 9831619, 5555776, 23104810. Energy required for efflux of long chain fatty acids. We surmised that E. coli already possesses the ability to secrete FFA via native drug efflux pumps or other transport machinery and sought to identify the genes responsible in this study such that they could be overexpressed to allow improved production of FFA.
- Water [cytoplasm] + Adenosine Triphosphate [cytoplasm] + 12,13-Hydroxyoctadec-9(Z)-Enoate [cytoplasm] -> Proton [cytoplasm] + Adenosine Diphosphate [cytoplasm] + Orthophosphate [cytoplasm] + 12,13-Hydroxyoctadec-9(Z)-Enoate [extracellular]. Transport (ATP-Dependent) into Extracellular Space, no gene assigned. PMID 9831619, 5555776, 23104810. Energy required for efflux of long chain fatty acids. We surmised that E. coli already possesses the ability to secrete FFA via native drug efflux pumps or other transport machinery and sought to identify the genes responsible in this study such that they could be overexpressed to allow improved production of FFA.
- Water [cytoplasm] + Adenosine Triphosphate [cytoplasm] + 9,10-Hydroxyoctadec-12(Z)-Enoate [cytoplasm] -> Proton [cytoplasm] + Adenosine Diphosphate [cytoplasm] + Orthophosphate [cytoplasm] + 9,10-Hydroxyoctadec-12(Z)-Enoate [extracellular]. Transport (ATP-Dependent) into Extracellular Space, no gene assigned. PMID 9831619, 5555776, 23104810. Energy required for efflux of long chain fatty acids. We surmised that E. coli already possesses the ability to secrete FFA via native drug efflux pumps or other transport machinery and sought to identify the genes responsible in this study such that they could be overexpressed to allow improved production of FFA.
- Lanosterol [cytoplasm] -> Lanosterol [extracellular]. Transport of Lanosterol, no gene assigned. PMID 10998465. Lipids, retinyl palmitate, squalene and non-cholesterol sterols were measured at baseline and after 3, 4, 6, 9, 12 and 24 h postprandially in plasma, chylomicron, VLDL and VLDL bottom and, in six randomly chosen subjects, also in IDL, LDL and HDL. In the fasting samples, squalene was mainly transported in LDL and HDL, whereas in squalene-supplemented postprandium most of squalene was carried in the triglyceride-rich lipoproteins. Postprandial squalene and retinyl palmitate curves closely resembled each other. After the squalene-enriched dietary fat load, squalene was significantly increased co
- D-Fructose 1,6-Bisphosphate [cytoplasm] <-> D-Fructose 1,6-Bisphosphate [extracellular]. Transport to Extracellular Space, no gene assigned. evidence of uptake by in cardiomyocytes, epithelial cell, endothelial cell
- Cocaine [extracellular] <-> Cocaine [cytoplasm]. Transport of Cocaine, no gene assigned. no evidence found for specific transporter
- 5-Amino-2-Oxopentanoic Acid [cytoplasm] <-> 5-Amino-2-Oxopentanoic Acid [extracellular]. Transport of 5-Amino-2-Oxopentanoic Acid, Extracellular, no gene assigned. no evidence found for specific transporter
- D-Arginine [extracellular] <-> D-Arginine [cytoplasm]. Transport of D-Arginine, Extracellular, no gene assigned. no evidence found for specific transporter
- Dopamine 4-O-Sulphate [cytoplasm] -> Dopamine 4-O-Sulphate [extracellular]. Dopamine 4-0-Sulfate Transport (Diffusion), no gene assigned. PMID 23826355. Dopamine sulphate conjugates were found in the human brain microdyalisis and CSF.
- Water [cytoplasm] + Adenosine Triphosphate [cytoplasm] + Dopamine-4-O-Glucuronide [cytoplasm] -> Proton [cytoplasm] + Adenosine Diphosphate [cytoplasm] + Orthophosphate [cytoplasm] + Dopamine-4-O-Glucuronide [extracellular]. Dopamine 4-O-Glucuronide Transport (EC 3.6.3.44), encoded by ABCC1. dopamine glucuronides were found in the CSF
- Water [cytoplasm] + Adenosine Triphosphate [cytoplasm] + Dopamine-3-O-Glucuronide [cytoplasm] -> Proton [cytoplasm] + Adenosine Diphosphate [cytoplasm] + Orthophosphate [cytoplasm] + Dopamine-3-O-Glucuronide [extracellular]. Dopamine 3-O-Glucuronide Transport (EC 3.6.3.44), encoded by ABCC1. PMID 8640791. Dopamine glucuronides were found in the CSF. MRP1 can transport glucuronide conjugates
- Water [cytoplasm] + Adenosine Triphosphate [cytoplasm] + 5-S-Glutathionyl-L-Dopa [cytoplasm] -> Proton [cytoplasm] + Adenosine Diphosphate [cytoplasm] + Orthophosphate [cytoplasm] + 5-S-Glutathionyl-L-Dopa [extracellular]. Transport of 5-S-Glutathionyl-L-Dopa (EC 3.6.3.44), encoded by RALBP1 or ABCC1. PMID 9164836. Compound was found in CSF, so it needs to be secreted. RLIP76 (10928) and MRP1 (4363) are known by being capable to transport glutathione conjugates.
- 5-S-Cysteinyldopa [cytoplasm] <-> 5-S-Cysteinyldopa [extracellular]. Transport of 5-S-Cysteinyldopa, no gene assigned.
- Water [cytoplasm] + Adenosine Triphosphate [cytoplasm] + 4-S-Glutathionyl-5,6-Dihydroxyindoline [cytoplasm] <-> Proton [cytoplasm] + Adenosine Diphosphate [cytoplasm] + Orthophosphate [cytoplasm] + 4-S-Glutathionyl-5,6-Dihydroxyindoline [extracellular]. Transport of 4-S-Glutathionyl-5, 6-Dihydroxyindoline, no gene assigned. This is the final product for elimination
- 5-S-Cysteinyldopamine [cytoplasm] <-> 5-S-Cysteinyldopamine [extracellular]. Transport of 5-S-Cysteinyldopamine, no gene assigned.
- Water [cytoplasm] + Adenosine Triphosphate [cytoplasm] + 5-S-Glutathionyl-Dopamine [cytoplasm] -> Proton [cytoplasm] + Adenosine Diphosphate [cytoplasm] + Orthophosphate [cytoplasm] + 5-S-Glutathionyl-Dopamine [extracellular]. Transport of 5-S-Glutathionyl-Dopamine (EC 3.6.3.44), encoded by RALBP1 or ABCC1. Comound was found in CSF, so it needs to be secreted. Gsh conjugate is transported out the cells and hydrolyzed by ggt and dipeptidases to the corresponding cys-dopamine. RLIP76 (10928) can catalyze transport of glutathione conjugates. RLIP76 is a multifunctional protein important for utilizing the energy currency adenosine triphosphate to transport various chemical materials outside
- 6,7-Dihydroxy-1,2,3,4-Tetrahydroisoquinoline [cytoplasm] <-> 6,7-Dihydroxy-1,2,3,4-Tetrahydroisoquinoline [extracellular]. Transport of 6, 7-Dihydroxy-1, 2, 3, 4-Tetrahydroisoquinoline, no gene assigned. PMID 8420138. It is found in urine so it should be transported.
- 1,2-Dehydrosalsolinol [cytoplasm] <-> 1,2-Dehydrosalsolinol [extracellular]. Transport of 6, 7-Dihydroxy-1, 2, 3, 4-Tetrahydroisoquinoline, no gene assigned. PMID 8420138. It is found in urine so it should be transported
- Gibberellin A1 [extracellular] -> Gibberellin A1 [lysosome]. Ganglioside Ga1 (Asialo Gm1) Endocytosis, no gene assigned.
- Gm1Alpha [extracellular] -> Gm1Alpha [lysosome]. Ganglioside Gm1A Endocytosis, no gene assigned.
- Gm2Alpha [extracellular] -> Gm2Alpha [lysosome]. Ganglioside Gm2A Endocytosis, no gene assigned.
- Gd3 [extracellular] -> Gd3 [Golgi]. Ganglioside Gd3 Endocytosis, no gene assigned.
- Gd3 [extracellular] -> Gd3 [lysosome]. Ganglioside Gd3 Endocytosis, no gene assigned.
- Ganglioside Gm1 [extracellular] -> Ganglioside Gm1 [Golgi]. Ganglioside Gm1 Endocytosis, no gene assigned.
- Ganglioside Gm1 [extracellular] -> Ganglioside Gm1 [lysosome]. Ganglioside Gm1 Endocytosis, no gene assigned.
- N-Acetyl-Beta-D-Galactosaminyl-(1->4)-[Alpha-N-Acetylneuraminosyl-(2->3)]-Beta-D-Galactosyl-Beta-D-Glucosyl-(1<->1)-Ceramide Anion [extracellular] -> N-Acetyl-Beta-D-Galactosaminyl-(1->4)-[Alpha-N-Acetylneuraminosyl-(2->3)]-Beta-D-Galactosyl-Beta-D-Glucosyl-(1<->1)-Ceramide Anion [Golgi]. Ganglioside Gm2 Endocytosis, no gene assigned.
- N-Acetyl-Beta-D-Galactosaminyl-(1->4)-[Alpha-N-Acetylneuraminosyl-(2->3)]-Beta-D-Galactosyl-Beta-D-Glucosyl-(1<->1)-Ceramide Anion [extracellular] -> N-Acetyl-Beta-D-Galactosaminyl-(1->4)-[Alpha-N-Acetylneuraminosyl-(2->3)]-Beta-D-Galactosyl-Beta-D-Glucosyl-(1<->1)-Ceramide Anion [lysosome]. Ganglioside Gm2 Endocytosis, no gene assigned.
- Sphingomyelin [Golgi] -> Sphingomyelin [extracellular]. Vesicle Transport of Sphingomyelin from Golgi to Extracellular, no gene assigned.
- 3,4-Dihydroxyphenylethanol [extracellular] <-> 3,4-Dihydroxyphenylethanol [cytoplasm]. Transport of 3, 4-Dihydroxyphenylethanol via Passive Diffusion, no gene assigned.
- Monoacylglycerol-Chylomicron-Pool [extracellular] -> Monoacylglycerol-Chylomicron-Pool [cytoplasm]. HMR_0004, no gene assigned.
- VLDL (Very Low-Density Lipoprotein) -> 10385 Triglyceride + VLDL-Remnant (Very Low-Density Lipoprotein) in the extracellular. Lipoprotein Lipase (EC 3.1.1.34, 3.1.1.23), encoded by MGLL or ABHD12 or SDC1 or HSPG2 or ABHD6 or LPL or GPIHBP1.
- VLDL-Remnant (Very Low-Density Lipoprotein) [extracellular] -> VLDL-Remnant (Very Low-Density Lipoprotein) [lysosome]. HMR_5241, encoded by LDLR.
- Triglyceride [extracellular] <-> Triglyceride [cytoplasm]. Triacylglycerol Transport, no gene assigned.
- Triglyceride [cytoplasm] -> Triglyceride [extracellular]. Export of Triglyceride, no gene assigned. transported in chylomicrons into lymph
- Water + Triglyceride -> 1,2-Diacylglycerol-VLDL-Pool + Fatty-Acid-VLDL-Pool in the extracellular. Lipoprotein Lipase (EC 3.1.1.34), encoded by LPL.
- Water + 1,2-Diacylglycerol-VLDL-Pool -> Fatty-Acid-VLDL-Pool + 1-Acylglycerol-VLDL-Pool in the extracellular. Lipoprotein Lipase (EC 3.1.1.34), encoded by LPL.
- 1-Acylglycerol-VLDL-Pool [extracellular] -> 1-Acylglycerol-VLDL-Pool [cytoplasm]. HMR_0009, no gene assigned.
- Nefa-Blood-Pool-In -> 0.0017 Adrenic Acid + 0.0137 Arachidonate + 0.0011 Arachidic Acid + 0.0019 Docosapentaenoic Acid + 0.0046 Cervonic Acid, C22:6 N-3 + 0.0001 (4Z,7Z,10Z,13Z,16Z)-Docosa-4,7,10,13,16-Pentaenoic Acid + 0.0025 Dihomo-Gamma-Linolenate + 0.0001 Omega-3-Arachidonic Acid + 0.0001 (9E)-Octadecenoic Acid + 0.2949 Hexadecanoate (N-C16:0) + 0.0686 Hexadecenoate (N-C16:1) + 0.0005 Cerotic Acid + 0.0056 Margaric Acid + 0.0012 Lignocerate + 0.0001 Linoelaidic Acid (All Trans C18:2) + 0.071 Linoleate + 0.0005 Alpha-Linolenate + 0.0048 Gamma-Linolenate + 0.0003 Nervonic Acid + 0.1031 Octadecanoate (N-C18:0) + 0.3746 Octadecenoate (N-C18:1) + 0.003 Pentadecanoic Acid + 0.0001 Stearidonic Acid C18:4, N-3 + 0.0001 6Z,9Z,12Z,15Z,18Z,21Z-Tetracosahexaenoic Acid + 0.0001 9Z,12Z,15Z,18Z,21Z-Tetracosapentaenoic Acid + 0.0001 6Z,9Z,12Z,15Z,18Z-Tetracosapentaenoic Acid + 0.0001 9Z,12Z,15Z,18Z-Tetracosatetraenoic Acid + 0.002 Timnodonic Acid C20:5, N-3 + 0.0283 Tetradecanoic Acid + 0.0001 Vaccenic Acid + 0.0002 13-Docosenoate + 0.0007 Docosanoic Acid + 0.0001 11-Cis-Eicosenoate + 0.0001 9E-Tetradecenoic Acid (N-C14:1) + 0.0034 Dodecanoic Acid + 0.0048 10Z-Heptadecenoic Acid + 0.0016 11Z,14Z-Eicosadienoic Acid + 0.0016 11Z,14Z,17Z-Eicosatrienoic Acid + 0.0001 13Z-Eicosenoic Acid + 0.0001 13Z-Octadecenoic Acid + 0.0001 13Z,16Z-Docosadienoic Acid + 0.0001 7Z-Octadecenoic Acid + 0.0001 7Z-Tetradecenoic Acid + 0.0001 10Z,13Z,16Z,19Z-Docosatetraenoic Acid + 0.0001 10Z,13Z,16Z-Docosatriynoic Acid + 0.0001 12Z,15Z,18Z,21Z-Tetracosatetraenoic Acid + 0.0001 13Z,16Z,19Z-Docosatrienoic Acid + 0.0001 7Z-Hexadecenoic Acid + 0.0001 8Z,11Z-Eicosadienoic Acid + 0.0001 9Z-Eicosenoic Acid + 0.0001 9Z-Heptadecenoic Acid + 0.0001 11Z-Docosenoic Acid + 0.0001 Heneicosanoic Acid + 0.0005 5Z,8Z,11Z-Eicosatrienoic Acid + 0.0001 Nonadecanoic Acid + 0.0001 5Z-Tetradecenoic Acid + 0.0002 Tricosanoic Acid + 0.0001 Tridecanoic Acid + 0.0001 17Z-Hexacosenoic Acid in the extracellular. HMR 0015, no gene assigned.
- Water [cytoplasm] + Adenosine Triphosphate [cytoplasm] + 11-Cis-Eicosenoate [extracellular] -> Proton [cytoplasm] + Adenosine Diphosphate [cytoplasm] + Orthophosphate [cytoplasm] + 11-Cis-Eicosenoate [cytoplasm]. Transport of 11-Cis-Eicosenoate, Active, encoded by SLC27A1 or SLC27A2 or SLC27A3 or SLC27A4 or SLC27A5 or SLC27A6. PMID 16868315, 17901542, 17495600. fatty acid transport proteins mediate the uptake of long and very long chain fatty acids. These transport proteins are widely distributed and thought to possess fatty acid activating properties. May requires other proteins also.
- Water [cytoplasm] + Adenosine Triphosphate [cytoplasm] + 11-Cis-Eicosenoate [cytoplasm] -> Proton [cytoplasm] + Adenosine Diphosphate [cytoplasm] + Orthophosphate [cytoplasm] + 11-Cis-Eicosenoate [extracellular]. Transport of 11-Cis-Eicosenoate, no gene assigned. PMID 24653705, 9831619, 5555776, 23104810. ABC transport for very long chain fatty acids
- 11-Cis-Eicosenoate [extracellular] -> 11-Cis-Eicosenoate [cytoplasm]. HMR 0292, encoded by SLC27A6 or FABP3 or SLC27A1 or CD36 or SLC27A3 or FABP2 or FABP1 or FABP7 or FABP5 or SLC27A4 or FABP6 or FABP4 or FABP12 or FABP9.
- 10Z-Heptadecenoic Acid [extracellular] -> 10Z-Heptadecenoic Acid [cytoplasm]. HMR 0240, encoded by SLC27A6 or FABP3 or SLC27A1 or CD36 or SLC27A3 or FABP2 or FABP1 or FABP7 or FABP5 or SLC27A4 or FABP6 or FABP4 or FABP12 or FABP9.
- Water [cytoplasm] + Adenosine Triphosphate [cytoplasm] + 10Z-Heptadecenoic Acid [cytoplasm] -> Proton [cytoplasm] + Adenosine Diphosphate [cytoplasm] + Orthophosphate [cytoplasm] + 10Z-Heptadecenoic Acid [extracellular]. HMR 0243, encoded by ABCA1.
- 11Z,14Z-Eicosadienoic Acid [extracellular] -> 11Z,14Z-Eicosadienoic Acid [cytoplasm]. HMR 0428, encoded by SLC27A6 or FABP3 or SLC27A1 or CD36 or SLC27A3 or FABP2 or FABP1 or FABP7 or FABP5 or SLC27A4 or FABP6 or FABP4 or FABP12 or FABP9.
- Water [cytoplasm] + Adenosine Triphosphate [cytoplasm] + 11Z,14Z-Eicosadienoic Acid [cytoplasm] -> Proton [cytoplasm] + Adenosine Diphosphate [cytoplasm] + Orthophosphate [cytoplasm] + 11Z,14Z-Eicosadienoic Acid [extracellular]. HMR 0431, encoded by ABCA1.
- 11Z,14Z,17Z-Eicosatrienoic Acid [extracellular] -> 11Z,14Z,17Z-Eicosatrienoic Acid [cytoplasm]. HMR 0380, encoded by SLC27A6 or FABP3 or SLC27A1 or CD36 or SLC27A3 or FABP2 or FABP1 or FABP7 or FABP5 or SLC27A4 or FABP6 or FABP4 or FABP12 or FABP9.
- Water [cytoplasm] + Adenosine Triphosphate [cytoplasm] + 11Z,14Z,17Z-Eicosatrienoic Acid [cytoplasm] -> Proton [cytoplasm] + Adenosine Diphosphate [cytoplasm] + Orthophosphate [cytoplasm] + 11Z,14Z,17Z-Eicosatrienoic Acid [extracellular]. HMR 0383, encoded by ABCA1.
- 13Z-Eicosenoic Acid [extracellular] -> 13Z-Eicosenoic Acid [cytoplasm]. HMR 0288, encoded by SLC27A6 or FABP3 or SLC27A1 or CD36 or SLC27A3 or FABP2 or FABP1 or FABP7 or FABP5 or SLC27A4 or FABP6 or FABP4 or FABP12 or FABP9.
- Water [cytoplasm] + Adenosine Triphosphate [cytoplasm] + 13Z-Eicosenoic Acid [cytoplasm] -> Proton [cytoplasm] + Adenosine Diphosphate [cytoplasm] + Orthophosphate [cytoplasm] + 13Z-Eicosenoic Acid [extracellular]. HMR 0291, encoded by ABCA1.
- 13Z-Octadecenoic Acid [extracellular] -> 13Z-Octadecenoic Acid [cytoplasm]. HMR 0254, encoded by SLC27A6 or FABP3 or SLC27A1 or CD36 or SLC27A3 or FABP2 or FABP1 or FABP7 or FABP5 or SLC27A4 or FABP6 or FABP4 or FABP12 or FABP9.
- Water [cytoplasm] + Adenosine Triphosphate [cytoplasm] + 13Z-Octadecenoic Acid [cytoplasm] -> Proton [cytoplasm] + Adenosine Diphosphate [cytoplasm] + Orthophosphate [cytoplasm] + 13Z-Octadecenoic Acid [extracellular]. HMR 0257, encoded by ABCA1.
- 13Z,16Z-Docosadienoic Acid [extracellular] -> 13Z,16Z-Docosadienoic Acid [cytoplasm]. HMR 0432, encoded by SLC27A6 or FABP3 or SLC27A1 or CD36 or SLC27A3 or FABP2 or FABP1 or FABP7 or FABP5 or SLC27A4 or FABP6 or FABP4 or FABP12 or FABP9.
- Water [cytoplasm] + Adenosine Triphosphate [cytoplasm] + 13Z,16Z-Docosadienoic Acid [cytoplasm] -> Proton [cytoplasm] + Adenosine Diphosphate [cytoplasm] + Orthophosphate [cytoplasm] + 13Z,16Z-Docosadienoic Acid [extracellular]. HMR 0435, encoded by ABCA1.
- 7Z-Octadecenoic Acid [extracellular] -> 7Z-Octadecenoic Acid [cytoplasm]. HMR 0270, encoded by SLC27A6 or FABP3 or SLC27A1 or CD36 or SLC27A3 or FABP2 or FABP1 or FABP7 or FABP5 or SLC27A4 or FABP6 or FABP4 or FABP12 or FABP9.
- Water [cytoplasm] + Adenosine Triphosphate [cytoplasm] + 7Z-Octadecenoic Acid [cytoplasm] -> Proton [cytoplasm] + Adenosine Diphosphate [cytoplasm] + Orthophosphate [cytoplasm] + 7Z-Octadecenoic Acid [extracellular]. HMR 0273, encoded by ABCA1.
- 7Z-Tetradecenoic Acid [extracellular] -> 7Z-Tetradecenoic Acid [cytoplasm]. HMR 0203, encoded by SLC27A6 or FABP3 or SLC27A1 or CD36 or SLC27A3 or FABP2 or FABP1 or FABP7 or FABP5 or SLC27A4 or FABP6 or FABP4 or FABP12 or FABP9.
- Water [cytoplasm] + Adenosine Triphosphate [cytoplasm] + 7Z-Tetradecenoic Acid [cytoplasm] -> Proton [cytoplasm] + Adenosine Diphosphate [cytoplasm] + Orthophosphate [cytoplasm] + 7Z-Tetradecenoic Acid [extracellular]. HMR 0207, encoded by ABCA1.
- 10Z,13Z,16Z,19Z-Docosatetraenoic Acid [extracellular] -> 10Z,13Z,16Z,19Z-Docosatetraenoic Acid [cytoplasm]. HMR 0388, encoded by SLC27A6 or FABP3 or SLC27A1 or CD36 or SLC27A3 or FABP2 or FABP1 or FABP7 or FABP5 or SLC27A4 or FABP6 or FABP4 or FABP12 or FABP9.
- Water [cytoplasm] + Adenosine Triphosphate [cytoplasm] + 10Z,13Z,16Z,19Z-Docosatetraenoic Acid [cytoplasm] -> Proton [cytoplasm] + Adenosine Diphosphate [cytoplasm] + Orthophosphate [cytoplasm] + 10Z,13Z,16Z,19Z-Docosatetraenoic Acid [extracellular]. HMR 0391, encoded by ABCA1.
- 10Z,13Z,16Z-Docosatriynoic Acid [extracellular] -> 10Z,13Z,16Z-Docosatriynoic Acid [cytoplasm]. HMR 0436, encoded by SLC27A6 or FABP3 or SLC27A1 or CD36 or SLC27A3 or FABP2 or FABP1 or FABP7 or FABP5 or SLC27A4 or FABP6 or FABP4 or FABP12 or FABP9.
- Water [cytoplasm] + Adenosine Triphosphate [cytoplasm] + 10Z,13Z,16Z-Docosatriynoic Acid [cytoplasm] -> Proton [cytoplasm] + Adenosine Diphosphate [cytoplasm] + Orthophosphate [cytoplasm] + 10Z,13Z,16Z-Docosatriynoic Acid [extracellular]. HMR 0439, encoded by ABCA1.
- 12Z,15Z,18Z,21Z-Tetracosatetraenoic Acid [extracellular] -> 12Z,15Z,18Z,21Z-Tetracosatetraenoic Acid [cytoplasm]. HMR 0392, encoded by SLC27A6 or FABP3 or SLC27A1 or CD36 or SLC27A3 or FABP2 or FABP1 or FABP7 or FABP5 or SLC27A4 or FABP6 or FABP4 or FABP12 or FABP9.
- Water [cytoplasm] + Adenosine Triphosphate [cytoplasm] + 12Z,15Z,18Z,21Z-Tetracosatetraenoic Acid [cytoplasm] -> Proton [cytoplasm] + Adenosine Diphosphate [cytoplasm] + Orthophosphate [cytoplasm] + 12Z,15Z,18Z,21Z-Tetracosatetraenoic Acid [extracellular]. HMR 0395, encoded by ABCA1.
- 13Z,16Z,19Z-Docosatrienoic Acid [extracellular] -> 13Z,16Z,19Z-Docosatrienoic Acid [cytoplasm]. HMR 0384, encoded by SLC27A6 or FABP3 or SLC27A1 or CD36 or SLC27A3 or FABP2 or FABP1 or FABP7 or FABP5 or SLC27A4 or FABP6 or FABP4 or FABP12 or FABP9.
- Water [cytoplasm] + Adenosine Triphosphate [cytoplasm] + 13Z,16Z,19Z-Docosatrienoic Acid [cytoplasm] -> Proton [cytoplasm] + Adenosine Diphosphate [cytoplasm] + Orthophosphate [cytoplasm] + 13Z,16Z,19Z-Docosatrienoic Acid [extracellular]. HMR 0387, encoded by ABCA1.
- 7Z-Hexadecenoic Acid [extracellular] -> 7Z-Hexadecenoic Acid [cytoplasm]. HMR 0232, encoded by SLC27A6 or FABP3 or SLC27A1 or CD36 or SLC27A3 or FABP2 or FABP1 or FABP7 or FABP5 or SLC27A4 or FABP6 or FABP4 or FABP12 or FABP9.
- Water [cytoplasm] + Adenosine Triphosphate [cytoplasm] + 7Z-Hexadecenoic Acid [cytoplasm] -> Proton [cytoplasm] + Adenosine Diphosphate [cytoplasm] + Orthophosphate [cytoplasm] + 7Z-Hexadecenoic Acid [extracellular]. HMR 0235, encoded by ABCA1.
- 8Z,11Z-Eicosadienoic Acid [extracellular] -> 8Z,11Z-Eicosadienoic Acid [cytoplasm]. HMR 0300, encoded by SLC27A6 or FABP3 or SLC27A1 or CD36 or SLC27A3 or FABP2 or FABP1 or FABP7 or FABP5 or SLC27A4 or FABP6 or FABP4 or FABP12 or FABP9.
- Water [cytoplasm] + Adenosine Triphosphate [cytoplasm] + 8Z,11Z-Eicosadienoic Acid [cytoplasm] -> Proton [cytoplasm] + Adenosine Diphosphate [cytoplasm] + Orthophosphate [cytoplasm] + 8Z,11Z-Eicosadienoic Acid [extracellular]. HMR 0303, encoded by ABCA1.
- 9Z-Eicosenoic Acid [extracellular] -> 9Z-Eicosenoic Acid [cytoplasm]. HMR 0296, encoded by SLC27A6 or FABP3 or SLC27A1 or CD36 or SLC27A3 or FABP2 or FABP1 or FABP7 or FABP5 or SLC27A4 or FABP6 or FABP4 or FABP12 or FABP9.
- Water [cytoplasm] + Adenosine Triphosphate [cytoplasm] + 9Z-Eicosenoic Acid [cytoplasm] -> Proton [cytoplasm] + Adenosine Diphosphate [cytoplasm] + Orthophosphate [cytoplasm] + 9Z-Eicosenoic Acid [extracellular]. HMR 0299, encoded by ABCA1.
- 9Z-Heptadecenoic Acid [extracellular] -> 9Z-Heptadecenoic Acid [cytoplasm]. HMR 0244, encoded by SLC27A6 or FABP3 or SLC27A1 or CD36 or SLC27A3 or FABP2 or FABP1 or FABP7 or FABP5 or SLC27A4 or FABP6 or FABP4 or FABP12 or FABP9.
- Water [cytoplasm] + Adenosine Triphosphate [cytoplasm] + 9Z-Heptadecenoic Acid [cytoplasm] -> Proton [cytoplasm] + Adenosine Diphosphate [cytoplasm] + Orthophosphate [cytoplasm] + 9Z-Heptadecenoic Acid [extracellular]. HMR 0247, encoded by ABCA1.
- 11Z-Docosenoic Acid [extracellular] -> 11Z-Docosenoic Acid [cytoplasm]. HMR 0322, encoded by SLC27A6 or FABP3 or SLC27A1 or CD36 or SLC27A3 or FABP2 or FABP1 or FABP7 or FABP5 or SLC27A4 or FABP6 or FABP4 or FABP12 or FABP9.
- Water [cytoplasm] + Adenosine Triphosphate [cytoplasm] + 11Z-Docosenoic Acid [cytoplasm] -> Proton [cytoplasm] + Adenosine Diphosphate [cytoplasm] + Orthophosphate [cytoplasm] + 11Z-Docosenoic Acid [extracellular]. HMR 0325, encoded by ABCA1.
- Heneicosanoic Acid [extracellular] -> Heneicosanoic Acid [cytoplasm]. HMR 0308, encoded by SLC27A6 or FABP3 or SLC27A1 or CD36 or SLC27A3 or FABP2 or FABP1 or FABP7 or FABP5 or SLC27A4 or FABP6 or FABP4 or FABP12 or FABP9.
- Water [cytoplasm] + Adenosine Triphosphate [cytoplasm] + Heneicosanoic Acid [cytoplasm] -> Proton [cytoplasm] + Adenosine Diphosphate [cytoplasm] + Orthophosphate [cytoplasm] + Heneicosanoic Acid [extracellular]. HMR 0311, encoded by ABCA1.
- 5Z,8Z,11Z-Eicosatrienoic Acid [extracellular] -> 5Z,8Z,11Z-Eicosatrienoic Acid [cytoplasm]. HMR 0304, encoded by SLC27A6 or FABP3 or SLC27A1 or CD36 or SLC27A3 or FABP2 or FABP1 or FABP7 or FABP5 or SLC27A4 or FABP6 or FABP4 or FABP12 or FABP9.
- Water [cytoplasm] + Adenosine Triphosphate [cytoplasm] + 5Z,8Z,11Z-Eicosatrienoic Acid [cytoplasm] -> Proton [cytoplasm] + Adenosine Diphosphate [cytoplasm] + Orthophosphate [cytoplasm] + 5Z,8Z,11Z-Eicosatrienoic Acid [extracellular]. HMR 0307, encoded by ABCA1.
- Nonadecanoic Acid [extracellular] -> Nonadecanoic Acid [cytoplasm]. HMR 0278, encoded by SLC27A6 or FABP3 or SLC27A1 or CD36 or SLC27A3 or FABP2 or FABP1 or FABP7 or FABP5 or SLC27A4 or FABP6 or FABP4 or FABP12 or FABP9.
- Water [cytoplasm] + Adenosine Triphosphate [cytoplasm] + Nonadecanoic Acid [cytoplasm] -> Proton [cytoplasm] + Adenosine Diphosphate [cytoplasm] + Orthophosphate [cytoplasm] + Nonadecanoic Acid [extracellular]. HMR 0281, encoded by ABCA1.
- 5Z-Tetradecenoic Acid [extracellular] -> 5Z-Tetradecenoic Acid [cytoplasm]. HMR 0208, encoded by SLC27A6 or FABP3 or SLC27A1 or CD36 or SLC27A3 or FABP2 or FABP1 or FABP7 or FABP5 or SLC27A4 or FABP6 or FABP4 or FABP12 or FABP9.
- Water [cytoplasm] + Adenosine Triphosphate [cytoplasm] + 5Z-Tetradecenoic Acid [cytoplasm] -> Proton [cytoplasm] + Adenosine Diphosphate [cytoplasm] + Orthophosphate [cytoplasm] + 5Z-Tetradecenoic Acid [extracellular]. HMR 0211, encoded by ABCA1.
- Tricosanoic Acid [extracellular] -> Tricosanoic Acid [cytoplasm]. HMR 0326, encoded by SLC27A6 or FABP3 or SLC27A1 or CD36 or SLC27A3 or FABP2 or FABP1 or FABP7 or FABP5 or SLC27A4 or FABP6 or FABP4 or FABP12 or FABP9.
- Water [cytoplasm] + Adenosine Triphosphate [cytoplasm] + Tricosanoic Acid [cytoplasm] -> Proton [cytoplasm] + Adenosine Diphosphate [cytoplasm] + Orthophosphate [cytoplasm] + Tricosanoic Acid [extracellular]. HMR 0329, encoded by ABCA1.
- Tridecanoic Acid [extracellular] -> Tridecanoic Acid [cytoplasm]. HMR 0191, encoded by SLC27A6 or FABP3 or SLC27A1 or CD36 or SLC27A3 or FABP2 or FABP1 or FABP7 or FABP5 or SLC27A4 or FABP6 or FABP4 or FABP12 or FABP9.
- Water [cytoplasm] + Adenosine Triphosphate [cytoplasm] + Tridecanoic Acid [cytoplasm] -> Proton [cytoplasm] + Adenosine Diphosphate [cytoplasm] + Orthophosphate [cytoplasm] + Tridecanoic Acid [extracellular]. HMR 0194, encoded by ABCA1.
- 17Z-Hexacosenoic Acid [extracellular] -> 17Z-Hexacosenoic Acid [cytoplasm]. HMR 0344, encoded by SLC27A6 or FABP3 or SLC27A1 or CD36 or SLC27A3 or FABP2 or FABP1 or FABP7 or FABP5 or SLC27A4 or FABP6 or FABP4 or FABP12 or FABP9.
- Water [cytoplasm] + Adenosine Triphosphate [cytoplasm] + 17Z-Hexacosenoic Acid [cytoplasm] -> Proton [cytoplasm] + Adenosine Diphosphate [cytoplasm] + Orthophosphate [cytoplasm] + 17Z-Hexacosenoic Acid [extracellular]. HMR 0347, encoded by ABCA1.